filtered-Reactions.tbl (DriesClose/Validation-PaRMMoSaHN): D-glucosaminate degradation
Organism: an organism or community that the file does not name
3 reactions and 1 gene.

1. 2-dehydro-3-deoxy-D-galactonate-6-phosphate D-glyceraldehyde-3-phosphate-lyase (pyruvate-forming), EC 4.1.2.55, 4.1.2.14
   2-Dehydro-3-deoxy-D-galactonate 6-phosphate <-> Pyruvate + Glyceraldehyde3-phosphate  (cytosol)

2. 2-dehydro-3-deoxy-D-gluconate-6-phosphate D-glyceraldehyde-3-phosphate-lyase, EC 4.1.2.55, 4.1.2.14
   2-Keto-3-deoxy-6-phosphogluconate <-> Pyruvate + Glyceraldehyde3-phosphate  (cytosol)

3. D-4-Hydroxy-2-oxoglutarate glyoxylate-lyase, EC 4.1.2.55, 4.1.2.14
   (2R)-2-hydroxy-4-oxopentanedioate <-> Pyruvate + Glyoxalate  (cytosol)
   Genes: MAHDIM_03765